1382927.3 (emmamglass/Bacterial_Pathogens_GENRE_Database), a genome-scale metabolic model of Helicobacter pylori oki898: subsystems with one or two reactions
The model file names no subsystems; reactions are grouped by the subsystem or pathway that their identifiers have in BiGG, VMH, KEGG or MetaCyc, so a group may be only a fragment of its pathway.
The model names genes by KEGG entries, such as hpyb:HPOKI102_05010. These are probably homologs, not this organism's own genes.

Kdo transfer to lipid IVA III (Chlamydia)
1. Cmp-3-Deoxy-D-Manno-Oct-2-Ulosonate:(Kdo)2-Lipid Iva 3-Deoxy-D-Manno-Oct-2-Ulosonate Transferase [(2->8) Glycosidic Bond-Forming] (rxn16607_c), EC 2.4.99.14
   CMP-KDO + kdo2-lipid iva <-> Kdo3-lipid IVA + CMP + H+  (cytosol)
   Genes: hpyb:HPOKI102_05010 or hhl:Halha_2401 or aace:A0U92_05830 or hor:Hore_18890

Tryptophan metabolism
1. Hydorogen-peroxide:hydrogen-peroxide oxidoreductase (rxn11962_c), EC 1.11.1.21, 1.11.1.6
   2 3-Hydroxyanthranilate + 4 O2 -> 2 O2- + Cinnavalininate + 2 H2O2 + 2 H+  (cytosol)
   Genes: hpyj:HPOKI898_02665 or hpyb:HPOKI102_02620
2. Indole Acetamide Hydrolase (rxn38702_c), EC 3.5.1.4
   Indole-3-acetamide + H2O -> Indoleacetate + NH3  (cytosol)
   Genes: hpyc:HPOKI112_01760 or vei:Veis_0353

Fatty Acid Degradation
1. Acetyl-Coa C-Acyltransferase, Putative / 3-Ketoacyl-Coa Thiolase, Putative (rxn31210_c), EC 2.3.1.9
   2 Acetyl-CoA <-> Acetoacetyl-CoA + CoA  (cytosol)
   Genes: hpyb:HPOKI102_03580
2. primary_alcohol:NAD+ oxidoreductase (rxn05871_c), EC 1.1.1.1, 1.1.1.71
   1-Alcohol + NAD <-> RCHO + NADH + H+  (cytosol)
   Genes: ams:AMIS_46280 or hya:HY04AAS1_1631 or nic:DSQ20_07550

Fatty acid elongation
1. Acetyl-Coa C-Acyltransferase, Putative / 3-Ketoacyl-Coa Thiolase, Putative (rxn19980_c), EC 2.3.1.16, 2.3.1.9
   Butyryl-CoA + Acetyl-CoA <-> 3-Oxohexanoyl-CoA + CoA  (cytosol)
   Genes: hpyb:HPOKI102_03580

Metabolism of xenobiotics by cytochrome P450
1. Trichloroethanol:NAD+ oxidoreductase (rxn32682_c), EC 1.1.1.1
   Chloral hydrate + NADH + H+ <-> Trichloroethanol + H2O + NAD  (cytosol)
   Genes: ams:AMIS_46280 or hya:HY04AAS1_1631 or nic:DSQ20_07550

Chloroalkane and chloroalkene degradation
1. cis-3-Chloro-2-propene-1-ol:NAD+ oxidoreductase (rxn14089_c), EC 1.1.1.1
   cis-3-Chloro-2-propene-1-ol + NAD <-> cis-3-Chloroallyl aldehyde + NADH + H+  (cytosol)
   Genes: ams:AMIS_46280 or hya:HY04AAS1_1631 or nic:DSQ20_07550
2. Reduced Ferredoxin:Acetylene Oxidoreductase (Atp-Hydrolysing) (rxn06926_c), EC 1.18.6.1
   Ethyne + H2O + ATP + H+ + Reducedferredoxin <-> Ethylene + ADP + Phosphate + Oxidizedferredoxin  (cytosol)
   Genes: cfm:BJL90_12460

Naphthalene degradation
1. Alcohol:Nad+ Oxidoreductase (rxn31891_c), EC 1.1.1.1
   (2-Naphthyl)methanol + NAD <-> 2-Naphthaldehyde + NADH + H+  (cytosol)
   Genes: ams:AMIS_46280 or hya:HY04AAS1_1631 or nic:DSQ20_07550
2. 1-Hydroxymethylnaphthalene:Nad+ Oxidoreductase (rxn04726_c), EC 1.1.1.1
   1-Naphthalenemethanol + NAD <-> 1-Naphthaldehyde + NADH + H+  (cytosol)
   Genes: ams:AMIS_46280 or hya:HY04AAS1_1631 or nic:DSQ20_07550

Tyrosine metabolism
1. 3,4-Dihydroxyphenylglycolaldehyde Reductase (rxn38318_c), EC 1.1.1.1
   3,4-Dihydroxymandelaldehyde + NADH + H+ <-> 3,4-Dihydroxyphenylethyleneglycol + NAD  (cytosol)
   Genes: ams:AMIS_46280 or hya:HY04AAS1_1631 or nic:DSQ20_07550

Retinol metabolism
1. Retinol Dehydrogenase (rxn32074_c), EC 1.1.1.1, 1.1.1.105
   Retinol + NAD <-> Retinal + NADH + H+  (cytosol)
   Genes: ams:AMIS_46280 or hya:HY04AAS1_1631 or nic:DSQ20_07550

molybdenum cofactor biosynthesis
1. ATP:molybdopterin adenylyltransferase (rxn16574_c), EC 2.7.7.75
   Molybdopterin + ATP <-> 5'-O-{[({[(5aR,8R,9aR)-2-amino-4-oxo-6-sulfanyl-7-sulfido-3,5,5a,8,9a,10-hexahydro-4H-pyrano[3,2-g]pteridin-8-yl]methoxy}phosphinato)oxy]phosphinato}adenosine + PPi  (cytosol)
   Genes: hhq:HPSH169_04100
2. Adenylyl-Molybdopterin:Molybdate Molybdate Transferase (Amp-Forming) (rxn16583_c), EC 2.10.1.1
   Molybdate + 5'-O-{[({[(5aR,8R,9aR)-2-amino-4-oxo-6-sulfanyl-7-sulfido-3,5,5a,8,9a,10-hexahydro-4H-pyrano[3,2-g]pteridin-8-yl]methoxy}phosphinato)oxy]phosphinato}adenosine + H+ <-> Mo-molybdopterin + H2O + AMP  (cytosol)
   Genes: aai:AARI_04680 or hpyb:HPOKI102_01160 or fpl:Ferp_1948

Glycosphingolipid biosynthesis - ganglio series
1. N-Acetyl-D-galactosaminyl-(N-acetylneuraminyl)-D-galactosyl-D- glucosylceramide N-acetylhexosaminohydrolase (rxn15478_c), EC 3.2.1.52
   GM2 + H2O <-> N-Acetyl-beta-D-galactosamine + GM3  (cytosol)
   Genes: gdj:Gdia_1396

superpathway of (Kdo)2-lipid A biosynthesis
1. D-Arabinose-5-Phosphate Aldose-Ketose-Isomerase (rxn32044_c), EC 5.3.1.13
   D-Ribulose5-phosphate <-> D-Arabinose5-phosphate  (cytosol)
   Genes: hpyj:HPOKI898_07205

Synthesis and degradation of ketone bodies
1. Succinyl-Coa:Acetoacetate Coa-Transferase (rxn00290_c), EC 2.8.3.5
   Acetoacetate + Succinyl-CoA <-> Succinate + Acetoacetyl-CoA  (cytosol)
   Genes: bfv:C628_06315 or hpj:jhp_0637 or hpyj:HPOKI898_03575

Inositol phosphate metabolism
1. D-Chiro-Inositol:Nad+ Oxidoreductase (rxn16798_c), EC 1.1.1.18, 1.1.1.369
   (+)-chiro-inositol + NAD <-> (2R,3R,4S,5S,6R)-2,3,4,5,6-pentahydroxycyclohexanone + NADH + H+  (cytosol)
   Genes: bsau:DWV08_14330

Streptomycin biosynthesis
1. myo-Inositol:NAD+ 2-oxidoreductase (rxn00879_c), EC 1.1.1.18
   L-Inositol + NAD <-> 2-Inosose + NADH + H+  (cytosol)
   Genes: bsau:DWV08_14330
2. Hexokinase (rxn34232_c), EC 2.7.1.1, 2.7.1.2
   D-Glucose + ATP <-> ADP + H+ + D-glucose-6-phosphate  (cytosol)
   Genes: hpyj:HPOKI898_05800

Phenylpropanoid biosynthesis
1. phenylacrylic acid decarboxylase (rxn02118_c), EC 4.1.1.-
   4-Coumarate + H+ -> 4-Vinylphenol + CO2  (cytosol)
   Genes: hpyc:HPOKI112_07480
2. rxn02415 (rxn02415_c), EC 4.1.1.-
   Caffeate + H+ -> 3,4-Dihydroxystyrene + CO2  (cytosol)
   Genes: hpyc:HPOKI112_07480

Cyanoamino acid metabolism
1. Formamidase (rxn33524_c), EC 3.5.1.49
   Formamide + H2O -> NH3 + Formate  (cytosol)
   Genes: hpyj:HPOKI898_06570
2. (5-Glutamyl)-peptide:amino-acid 5-glutamyltransferase (rxn02791_c), EC 2.3.2.2
   L-3-Cyanoalanine + L-Glutamate <-> gamma-Glutamyl-beta-cyanoalanine + H2O  (cytosol)
   Genes: hpyj:HPOKI898_05900

beta-alanine biosynthesis II
1. Propionate--Coa Ligase (rxn28089_c), EC 6.2.1.1, 6.2.1.17
   ATP + CoA + Propionate -> PPi + AMP + H+ + Propionyl-CoA  (cytosol)
   Genes: lok:Loa_02491 or hpyo:HPOK113_0409

D-Alanine metabolism
1. ALAR (rxn38030_c), EC 5.1.1.1
   L-Alanine <-> D-Alanine  (cytosol)
   Genes: hpyb:HPOKI102_04910
2. ALAALAr (rxn38070_c), EC 6.3.2.4
   ATP + 2 D-Alanine -> ADP + Phosphate + H+ + Ala-Ala  (cytosol)
   Genes: hpyj:HPOKI898_03360

Styrene degradation
1. Acrylamidase (rxn38278_c), EC 3.5.1.4
   Acrylamide + H2O -> Acrylate + NH3  (cytosol)
   Genes: hpyc:HPOKI112_01760 or vei:Veis_0353

cyanate degradation
1. Carbonic acid hydro-lyase (rxn37640_c), EC 4.2.1.1
   H2CO3 + H+ <-> H2O + CO2  (cytosol)
   Genes: hpyb:HPOKI102_00020 or hpyb:HPOKI102_06265 or asip:AQUSIP_11000

superpathway of seleno-compound metabolism
1. O3-Acetyl-L-serine acetate-lyase (adding hydrogen sulfide) (rxn35480_c), EC 2.5.1.47
   O-Acetyl-L-serine + Selenide <-> Acetate + Selenocysteine  (cytosol)
   Genes: hpyb:HPOKI102_00835

benzoyl-CoA degradation I (aerobic)
1. Benzoyl-Coa,Nadph:Oxygen Oxidoreductase (2,3-Hydroxylating) (rxn16399_c), EC 1.14.12.21, 1.14.13.208
   Benzoyl-CoA + NADPH + O2 + H+ -> 2,3-Dihydro-2,3-dihydroxybenzoyl-CoA + H2O + NADP  (cytosol)
   Genes: ppk:U875_06790

Galactose metabolism
1. 4-epimerase (rxn38829_c), EC 5.1.3.2
   UDP-glucose <-> UDP-galactose  (cytosol)
   Genes: hpyc:HPOKI112_05770

Zeatin biosynthesis
1. delta2-isopentenyl-diphosphate:tRNA isopentenyltransferase (rxn14073_c), EC 2.5.1.75
   tRNA + DMAPP <-> tRNA containing 6-isopentenyladenosine + PPi  (cytosol)
   Genes: hpyj:HPOKI898_00300

Carbon fixation in photosynthetic organisms
1. Transketolase, Putative (rxn31366_c), EC 2.2.1.1
   D-fructose-6-phosphate + Glyceraldehyde3-phosphate <-> D-Xylulose5-phosphate + D-Erythrose4-phosphate  (cytosol)
   Genes: hpyb:HPOKI102_02095
2. Sedoheptulose 1,7-Bisphosphate D-Glyceraldehyde-3-Phosphate-Lyase (rxn31868_c), EC 4.1.2.-, 4.1.2.13
   D-Erythrose4-phosphate + Glycerone-phosphate <-> Sedoheptulose 1,7-bisphosphate  (cytosol)
   Genes: hpp:HPP12_0173

Biosynthesis of unsaturated fatty acids
1. rxn07573 (rxn07573_c), EC 1.1.1.-
   3-Oxostearoyl-CoA + NADPH + H+ <-> 3-Hydroxystearoyl-CoA + NADP  (cytosol)
   Genes: hpyf:HPOKI422_04210 or pmx:PERMA_1399

beta-Alanine metabolism
1. L-Aspartate 1-Carboxy-Lyase (Beta-Alanine-Forming) (rxn00346_c), EC 4.1.1.11, 4.1.1.15
   L-Aspartate + H+ -> beta-Alanine + CO2  (cytosol)
   Genes: hpyc:HPOKI112_00200 or hey:MWE_1561
2. Pantoate:Beta-Alanine Ligase (Amp-Forming) (rxn35352_c), EC 6.3.2.1
   Pantoate + ATP + beta-Alanine -> PPi + AMP + 2 H+ + PAN  (cytosol)
   Genes: hpyf:HPOKI422_00030

Benzoate degradation
1. 4-oxalocrotonate tautomerase (rxn02788_c), EC 5.3.2.-, 5.3.2.6
   2-Hydroxymuconate <-> 4-Oxalocrotonate  (cytosol)
   Genes: hhp:HPSH112_04800

Xylene degradation
1. 2-Hydroxy-5-Methyl-Cis,Cis-Muconate 2-Oxo-5-Methyl-Cis-Muconate Isomerase (rxn03690_c), EC 5.3.2.-
   2-Hydroxy-5-methyl-cis,cis-muconate <-> 2-Oxo-5-methyl-cis-muconate  (cytosol)
   Genes: hhp:HPSH112_04800

Limonene and pinene degradation
1. Perillyl-alcohol:NAD+ oxidoreductase (rxn02772_c), EC 1.1.1.144
   Perillyl alcohol + NAD <-> Perillaldehyde + NADH + H+  (cytosol)
   Genes: ag:AAC25032

Pentose and glucuronate interconversions
1. GALU (rxn38117_c), EC 2.7.7.9
   UTP + Glucose-1-phosphate <-> PPi + UDP-glucose  (cytosol)
   Genes: hpyj:HPOKI898_03780

Arachidonic acid metabolism
1. Phosphatidylcholine 2-acylhydrolase (rxn13951_c), EC 3.1.1.4
   H2O + Lecithin <-> Arachidonate + 2-Lysolecithin  (cytosol)
   Genes: hpyb:HPOKI102_04520

Linoleic acid metabolism
1. Phosphatidylcholine 2-acylhydrolase (rxn07180_c), EC 3.1.1.4
   H2O + Lecithin <-> Linoleate + 2-Lysolecithin  (cytosol)
   Genes: hpyb:HPOKI102_04520

alpha-Linolenic acid metabolism
1. rxn07650 (rxn07650_c), EC 3.1.1.32
   H2O + Lecithin <-> Linolenate + 3-Lysolecithin  (cytosol)
   Genes: hpyb:HPOKI102_04520
2. rxn07649 (rxn07649_c), EC 3.1.1.4
   H2O + Lecithin <-> Linolenate + 2-Lysolecithin  (cytosol)
   Genes: hpyb:HPOKI102_04520

Biosynthesis of ansamycins
1. 1-deoxy-1-imino-D-erythrose 4-phosphate synthase (rxn38499_c), EC 2.2.1.1
   Aminofructose 6-phosphate + ribose-5-phosphate <-> Iminoerythrose 4-phosphate + Sedoheptulose7-phosphate  (cytosol)
   Genes: hpyb:HPOKI102_02095

base-degraded thiamine salvage
1. 4-amino-5-aminomethyl-2-methylpyrimidine aminohydrolase (rxn16839_c), EC 3.5.99.2
   NH3 + Toxopyrimidine -> (4-amino-2-methylpyrimidin-5-yl)methanaminium + H2O + H+  (cytosol)
   Genes: hpyj:HPOKI898_06825

Carotenoid biosynthesis
1. Lycopene Beta-Cyclase (rxn26505_c), EC 5.5.1.19
   Lycopene -> gamma-Carotene  (cytosol)
   Genes: ava:Ava_4521

Lysine degradation
1. 4-Trimethylammoniobutanoate,2-oxoglutarate:oxygen oxidoreductase (3-hydroxylating) (rxn15330_c), EC 1.14.11.1
   gamma-butyrobetaine + O2 + 2-Oxoglutarate -> D-Carnitine + CO2 + Succinate  (cytosol)
   Genes: hpo:HMPREF4655_21349

S-methyl-5'-thioadenosine degradation III
1. S-Methyl-5'-Thioadenosine Amidohydrolase (rxn16503_c), EC 3.5.4.31
   H2O + H+ + 5-Methylthioadenosine <-> 5'-Deoxy-5'-methylthioinosine + NH3  (cytosol)
   Genes: mig:Metig_0166

Sphingolipid metabolism
1. Sulfatide sulfohydrolase (rxn06798_c), EC 3.1.6.1, 3.1.6.8
   Sulfatide + H2O <-> Cerebroside + Sulfate + H+  (cytosol)
   Genes: vir:X953_15095

Steroid hormone biosynthesis
1. Estrone 3-sulfate sulfohydrolase (rxn02798_c), EC 3.1.6.1, 3.1.6.2
   Estrone 3-sulfate + H2O -> Estrone + Sulfate + H+  (cytosol)
   Genes: vir:X953_15095

enterobacterial common antigen biosynthesis
1. Udp-N-Acetyl-D-Glucosamine:Undecaprenyl-Phosphate N-Acetyl-D-Glucosamine Phosphotransferase (rxn08040_c), EC 2.7.8.33
   UDP-N-acetylglucosamine + Undecaprenylphosphate <-> Undecaprenyl diphospho N-acetyl-glucosamine + UMP  (cytosol)
   Genes: hpya:HPAKL117_07770

superpathway of L-arginine, putrescine, and 4-aminobutanoate degradation
1. rxn41010_c, EC 6.3.1.11
   ATP + L-Glutamate + Putrescine -> ADP + Phosphate + H+  (cytosol)

indolmycin biosynthesis
1. rxn46162_c, EC 2.6.1.99
   Pyruvate + L-Tryptophan -> L-Alanine  (cytosol)

glycolate degradation II
1. RXN-1744 (rxn23730_c)
   H+ + 6 Glycolate -> 4 H2O + 2 CO2 + Acetate + 2 Succinate  (cytosol)

superpathway of histidine, purine, and pyrimidine biosynthesis
1. rxn46468_c, EC 2.1.3.2
   Phosphate + H+ -> L-Aspartate + Carbamoylphosphate  (cytosol)

archaetidylserine and archaetidylethanolamine biosynthesis
1. rxn45744_c
   16 Oxidized-ferredoxins + (2S)-2,3-bis{[(3R,7R,11R)-3,7,11,15-tetramethylhexadecyl]oxy}propyl phosphate <-> 2,3-Bis-O-(geranylgeranyl)glycerol 1-phosphate + 16 Reduced-ferredoxins + 16 H+  (cytosol)

reductive acetyl coenzyme A pathway I (homoacetogenic bacteria)
1. 5-Methyltetrahydrofolate:Ferredoxin Oxidoreductase (rxn24034_c), EC 1.5.7.1
   5-Methyltetrahydrofolate + 2 Oxidized-ferredoxins <-> 2 H+ + 5-10-Methylenetetrahydrofolate + 2 Reduced-ferredoxins  (cytosol)

lovastatin biosynthesis
1. Acyl-Coa:Malonyl-Coa C-Acyltransferase (Decarboxylating, Oxoacyl- And Enoyl-Reducing, Thioester-Hydrolysing) (rxn07217_c), EC 2.3.1.161
   11 NADPH + S-Adenosyl-L-methionine + Acetyl-CoA + 18 H+ + 8 Malonyl-CoA -> 6 H2O + 11 NADP + 9 CoA + 8 CO2 + S-Adenosyl-homocysteine + Dihydromonacolin L  (cytosol)

ethylene biosynthesis II (microbes)
1. 2-Oxoglutarate:Oxygen Oxidoreductase (Decarboxylating, Ethylene-Forming) (rxn16626_c), EC 1.13.12.19
   O2 + 2-Oxoglutarate + 2 H+ -> H2O + 3 CO2 + Ethylene  (cytosol)

nitrogen fixation I (ferredoxin)
1. NITROGENASE-RXN (rxn20289_c), EC 1.18.6.1
   16 H2O + 16 ATP + N2 + 8 Reduced-ferredoxins <-> 16 ADP + 16 Phosphate + 2 NH3 + 6 H+ + H2 + 8 Oxidized-ferredoxins  (cytosol)

L-lysine biosynthesis I
1. Dihydrodipicolinic Acid Synthase (rxn19487_c), EC 4.2.1.52
   Pyruvate + L-Aspartate4-semialdehyde -> 2 H2O + H+ + Dihydrodipicolinate  (cytosol)

nitrogen fixation II (flavodoxin)
1. Reduced Flavodoxin:Dinitrogen Oxidoreductase (Atp-Hydrolysing) (rxn20288_c), EC 1.19.6.1
   6 Reduced-flavodoxins + H2O + ATP + 7 H+ + N2 <-> 6 Oxidized-flavodoxins + ADP + Phosphate + 2 NH3  (cytosol)

hydrogen sulfide biosynthesis II (mammalian)
1. rxn45238_c
   L-Cysteine <-> H2S + (2R)-2-azaniumyl-4-{[(2R)-2-azaniumyl-2-carboxylatoethyl]sulfanyl}butanoate  (cytosol)

ethylene biosynthesis III (microbes)
1. RXN-12539 (rxn22982_c)
   4-methylthio 2-oxobutyrate + Hydrogen oxide <-> 2 CO2 + MTTL + Ethylene  (cytosol)

nitrate reduction I (denitrification)
1. nitrate transport in via nitrite antiport (rxn10177_c)
   Nitrite [extracellular] + Nitrate [extracellular] <-> Nitrite [cytosol] + Nitrate [cytosol]

Steroid biosynthesis
1. (S)-2,3-Epoxysqualene mutase (cyclizing, cycloartenol-forming) (rxn02291_c), EC 5.4.99.8
   Squalene 2,3-oxide <-> Cycloartenol  (cytosol)

Histidine metabolism
1. L-Histidine Carboxy-Lyase (Histamine-Forming) (rxn00866_c), EC 4.1.1.22, 4.1.1.28
   H+ + L-Histidine -> Histamine + CO2  (cytosol)